1382926.3 (emmamglass/PATHGENN): Phenylalanine, tyrosine and tryptophan biosynthesis
Organism: Helicobacter pylori oki828
18 reactions and 21 genes.
The model file names no subsystems; reactions are grouped by the subsystem or pathway that their identifiers have in BiGG, VMH, KEGG or MetaCyc, so a group may be only a fragment of its pathway.
Gene identifiers with a prefix, such as hpyh:HPOKI828_06320, appear to be sequence matches in KEGG and can belong to other species.

reaction | equation | compartment | EC | gene rule | PMID
Shikimate 5-Dehydrogenase | Shikimate + NADP ⇌ 3-Dehydroshikimate + NADPH + H+ | cytosol | 1.1.1.25, 1.1.1.282 | hpyh:HPOKI828_06320 | -
3-DEHYDROQUINATE-DEHYDRATASE-RXN | 5-Dehydroquinate ⇌ H2O + 3-Dehydroshikimate | cytosol | 4.2.1.10 | hps:HPSH_02125 | -
L-Arogenate hydro-lyase (decarboxylating) | Pretyrosine + H+ → H2O + CO2 + L-Phenylalanine | cytosol | 4.2.1.51, 4.2.1.91 | ipo:Ilyop_1568 or lri:NCTC12151_00836 | -
Dahpsyn-Rxn.N | H2O + Phosphoenolpyruvate + D-Erythrose4-phosphate → Phosphate + DAHP | cytosol | 2.5.1.54, 4.1.2.15 | hpyg:HPOKI673_00740 | -
3-Dehydroquinate-Synthase-Rxn.D | DAHP → 5-Dehydroquinate + Phosphate | cytosol | 4.2.3.4 | hpye:HPOKI154_01540 | -
ATP:shikimate 3-phosphotransferase | ATP + Shikimate ⇌ ADP + H+ + 3-phosphoshikimate | cytosol | 2.7.1.71 | hpyh:HPOKI828_00860 | -
3-Phosphoshikimate 1-Carboxyvinyltransferase | 3-phosphoshikimate + Phosphoenolpyruvate → Phosphate + 5-O--1-Carboxyvinyl-3-phosphoshikimate | cytosol | 2.5.1.19 | hpyh:HPOKI828_05220 or rar:RIA_1481 | -
Chorismate Synthase | 5-O--1-Carboxyvinyl-3-phosphoshikimate → Phosphate + Chorismate | cytosol | 4.2.3.5 | hpye:HPOKI154_03390 | -
ANS | L-Glutamine + Chorismate → Pyruvate + Anthranilate + L-Glutamate + H+ | cytosol | 4.1.3.27 | hpye:HPOKI154_06475 or hpyh:HPOKI828_06485 or hps:HPSH_06640 | -
ANPRT | Anthranilate + PRPP → N-5-phosphoribosyl-anthranilate + PPi + H+ | cytosol | 2.4.2.18 | hpye:HPOKI154_06470 or daa:AKL17_1428 | -
Pra Isomerase | N-5-phosphoribosyl-anthranilate ⇌ 1-(2-carboxyphenylamino)-1-deoxyribulose 5-phosphate | cytosol | 5.3.1.24 | hpyh:HPOKI828_06470 | -
1-(2-Carboxyphenylamino)-1-deoxy-D-ribulose-5-phosphate | 1-(2-carboxyphenylamino)-1-deoxyribulose 5-phosphate + H+ → H2O + CO2 + Indoleglycerol phosphate | cytosol | 4.1.1.48 | hpyh:HPOKI828_06470 or hpyd:HPOKI128_01505 | -
(1S,2R)-1-C-(Indol-3-Yl)Glycerol 3-Phosphate D-Glyceraldehyde-3-Phosphate-Lyase | Indoleglycerol phosphate ⇌ Glyceraldehyde3-phosphate + indol | cytosol | 4.1.2.8, 4.2.1.20 | hpyh:HPOKI828_06460 or hpyh:HPOKI828_06465 | -
L-Serine hydro-lyase (adding indoleglycerol-phosphate) | L-Serine + indol → L-Tryptophan + H2O | cytosol | 4.2.1.122, 4.2.1.20 | hpyh:HPOKI828_06460 or hpyh:HPOKI828_06465 | -
Chorismate Pyruvate-Lyase (Amino-Accepting; Anthranilate-Forming) | NH3 + Chorismate → H2O + Pyruvate + H+ + Anthranilate | cytosol | 4.1.3.27 | hpye:HPOKI154_06475 or hpyh:HPOKI828_06485 or hps:HPSH_06640 | -
Chorismate Mutase | Chorismate → Prephenate | cytosol | 5.4.99.5 | hpye:HPOKI154_01580 | -
Prephenate Dehydrogenase | Prephenate + NAD → NADH + CO2 + p-hydroxyphenylpyruvate | cytosol | 1.3.1.12 | hpyh:HPOKI828_06975 | -
Prephenate Dehydratase | H+ + Prephenate → H2O + CO2 + Phenylpyruvate | cytosol | 4.2.1.51, 4.2.1.91 | ipo:Ilyop_1568 or lri:NCTC12151_00836 | -